A KEGG organism pathway
Organism: Enterobacter pseudoroggenkampii (Prokaryotes > Bacteria > Enterobacteria > Enterobacter) (part 5 of 10)
Derived from the reference map by orthology, which does not show that the pathway is active here.

## Reaction sequence 55
4. S-Adenosylmethioninamine + Putrescine <=> Spermidine. Reaction R01920 (speE), as in step 3 of reaction sequence 8.

## Reaction sequence 56
1. D-Ribulose 5-phosphate <=> D-Arabinose 5-phosphate. D-Arabinose 5-phosphate <=> D-Ribulose 5-phosphate (R01530, EC 5.3.1.13). Catalysed by arabinose-5-phosphate isomerase: kdsD (QVH39_20630).
2. D-Arabinose 5-phosphate <=> 3-Deoxy-D-manno-octulosonate 8-phosphate. 3-Deoxy-D-manno-octulosonate 8-phosphate + Orthophosphate <=> Phosphoenolpyruvate + D-Arabinose 5-phosphate + H2O (R03254, EC 2.5.1.55). Catalysed by 2-dehydro-3-deoxyphosphooctonate aldolase (KDO 8-P synthase): kdsA (QVH39_13435).
3. 3-Deoxy-D-manno-octulosonate 8-phosphate <=> 3-Deoxy-D-manno-octulosonate. 3-Deoxy-D-manno-octulosonate 8-phosphate + H2O <=> 3-Deoxy-D-manno-octulosonate + Orthophosphate (R03350, EC 3.1.3.45). Catalysed by 3-deoxy-D-manno-octulosonate 8-phosphate phosphatase (KDO 8-P phosphatase): kdsC (QVH39_20635).
4. 3-Deoxy-D-manno-octulosonate <=> CMP-3-deoxy-D-manno-octulosonate. CTP + 3-Deoxy-D-manno-octulosonate <=> Diphosphate + CMP-3-deoxy-D-manno-octulosonate (R03351, EC 2.7.7.38). Catalysed by 3-deoxy-manno-octulosonate cytidylyltransferase (CMP-KDO synthetase): kdsB (QVH39_07540).

## Reaction sequence 57 (genes listed for only part of it)
1. L-Histidine <=> Urocanate. L-Histidine <=> Urocanate + Ammonia (R01168, EC 4.3.1.3). Catalysed by histidine ammonia-lyase: hutH (QVH39_06570).
2. Urocanate <=> 4-Imidazolone-5-propanoate. 4-Imidazolone-5-propanoate <=> Urocanate + H2O (R02914, EC 4.2.1.49). Catalysed by urocanate hydratase: hutU (QVH39_06565).
3. 4-Imidazolone-5-propanoate <=> N-Formimino-L-glutamate. 4-Imidazolone-5-propanoate + H2O <=> N-Formimino-L-glutamate (R02288, EC 3.5.2.7). Catalysed by imidazolonepropionase: hutI (QVH39_06550).
4. N-Formimino-L-glutamate <=> N-Formyl-L-glutamate. Reaction R02286. No gene is listed for this step.
5. N-Formyl-L-glutamate <=> L-Glutamate. Reaction R00525. No gene is listed for this step.
  Alternative to steps 4-5: N-Formimino-L-glutamate <=> L-Glutamate. N-Formimino-L-glutamate + H2O <=> L-Glutamate + Formamide (R02285, EC 3.5.3.8). Catalysed by formiminoglutamase: hutG (QVH39_06555).

## Reaction sequence 58
1. Sulfate <=> Adenylyl sulfate. ATP + Sulfate <=> Diphosphate + Adenylyl sulfate (R00529, EC 2.7.7.4). Catalysed by sulfate adenylyltransferase subunit 1: cysN (QVH39_18535); sulfate adenylyltransferase subunit 2: cysD (QVH39_18540).
2. Adenylyl sulfate <=> 3'-Phosphoadenylyl sulfate. ATP + Adenylyl sulfate <=> ADP + 3'-Phosphoadenylyl sulfate (R00509, EC 2.7.1.25). Catalysed by adenylylsulfate kinase: cysC (QVH39_18530).
3. 3'-Phosphoadenylyl sulfate <=> Sulfite. Thioredoxin + 3'-Phosphoadenylyl sulfate <=> Thioredoxin disulfide + Sulfite + Adenosine 3',5'-bisphosphate (R02021, EC 1.8.4.8). Catalysed by phosphoadenosine phosphosulfate reductase: cysH (QVH39_18555).
4. Sulfite <=> Hydrogen sulfide. Hydrogen sulfide + 3 NADP+ + 3 H2O <=> Sulfite + 3 NADPH + 3 H+ (R00858, EC 1.8.1.2). Catalysed by sulfite reductase (NADPH) flavoprotein alpha-component: cysJ (QVH39_18565); sulfite reductase (NADPH) hemoprotein beta-component: cysI (QVH39_18560).

## Reaction sequence 59
1. Glycine + Lipoylprotein <=> [Protein]-S8-aminomethyldihydrolipoyllysine + CO2 (R03425, EC 1.4.4.2). Catalysed by glycine cleavage system P protein (glycine dehydrogenase): gcvP (QVH39_19115).
2. [Protein]-S8-aminomethyldihydrolipoyllysine + Tetrahydrofolate <=> Dihydrolipoylprotein + 5,10-Methylenetetrahydrofolate + Ammonia (R04125, EC 2.1.2.10). Catalysed by glycine cleavage system T protein (aminomethyltransferase): gcvT (QVH39_19125).
3. Dihydrolipoylprotein <=> Lipoylprotein. Dihydrolipoylprotein + NAD+ <=> Lipoylprotein + NADH + H+ (R03815, EC 1.8.1.4). Catalysed by dihydrolipoyl dehydrogenase: lpdA.
4. From the substrate of step 2: Glycine + Tetrahydrofolate <=> Ammonia + 5,10-Methylenetetrahydrofolate. Glycine + Tetrahydrofolate + NAD+ <=> 5,10-Methylenetetrahydrofolate + Ammonia + CO2 + NADH + H+ (R01221, EC 1.4.1.27). Catalysed by glycine cleavage system P protein (glycine dehydrogenase): gcvP; dihydrolipoyl dehydrogenase: lpdA; glycine cleavage system T protein (aminomethyltransferase): gcvT; glycine cleavage system H protein: gcvH (QVH39_19120).

## Reaction sequence 60
1. D-Galactose <=> alpha-D-Galactose (R10619, EC 5.1.3.3). Catalysed by aldose 1-epimerase: galM (QVH39_06480).
2. alpha-D-Galactose <=> alpha-D-Galactose 1-phosphate. ATP + alpha-D-Galactose <=> ADP + alpha-D-Galactose 1-phosphate (R01092, EC 2.7.1.6). Catalysed by galactokinase: galK (QVH39_06485).
3. alpha-D-Galactose 1-phosphate + UDP-glucose <=> UDP-alpha-D-galactose + D-Glucose 1-phosphate. UDP-glucose + alpha-D-Galactose 1-phosphate <=> D-Glucose 1-phosphate + UDP-alpha-D-galactose (R00955, EC 2.7.7.12). Catalysed by UDPglucose--hexose-1-phosphate uridylyltransferase: galT (QVH39_06490).
4. UDP-alpha-D-galactose <=> UDP-glucose. UDP-glucose <=> UDP-alpha-D-galactose (R00291, EC 5.1.3.2). Catalysed by UDP-glucose 4-epimerase: galE (QVH39_06495).

## Reaction sequence 61
1. 3-Methyl-2-oxobutanoic acid + Acetyl-CoA <=> alpha-Isopropylmalate. alpha-Isopropylmalate + CoA <=> Acetyl-CoA + 3-Methyl-2-oxobutanoic acid + H2O (R01213, EC 2.3.3.13). Catalysed by 2-isopropylmalate synthase: leuA (QVH39_03490), leuA (QVH39_18140).
2. alpha-Isopropylmalate => (2R,3S)-3-Isopropylmalate. alpha-Isopropylmalate <=> 2-Isopropylmaleate + H2O (R03968, EC 4.2.1.33). Catalysed by 3-isopropylmalate/(R)-2-methylmalate dehydratase large subunit: leuC (QVH39_03480); 3-isopropylmalate/(R)-2-methylmalate dehydratase small subunit: leuD (QVH39_03475). Then: (2R,3S)-3-Isopropylmalate <=> 2-Isopropylmaleate + H2O (R04001, EC 4.2.1.33). Catalysed by 3-isopropylmalate/(R)-2-methylmalate dehydratase large subunit: leuC; 3-isopropylmalate/(R)-2-methylmalate dehydratase small subunit: leuD.
3. (2R,3S)-3-Isopropylmalate <=> 4-Methyl-2-oxopentanoate. (2R,3S)-3-Isopropylmalate + NAD+ <=> (2S)-2-Isopropyl-3-oxosuccinate + NADH + H+ (R04426, EC 1.1.1.85). Catalysed by 3-isopropylmalate dehydrogenase: leuB (QVH39_03485). Then: 4-Methyl-2-oxopentanoate + CO2 <=> (2S)-2-Isopropyl-3-oxosuccinate (R01652). Non-enzymatic.

## Reaction sequence 62 (genes listed for only part of it)
1. Acetyl-CoA <=> Malonyl-CoA. ATP + Acetyl-CoA + HCO3- <=> ADP + Orthophosphate + Malonyl-CoA (R00742, EC 6.4.1.2). Catalysed by acetyl-CoA carboxylase, biotin carboxylase subunit: accC (QVH39_20915); acetyl-CoA carboxylase carboxyl transferase subunit alpha: accA (QVH39_04055); acetyl-CoA carboxylase carboxyl transferase subunit beta: accD (QVH39_16300); acetyl-CoA carboxylase biotin carboxyl carrier protein: accB (QVH39_20910).
2. Malonyl-CoA <=> Malonyl-[acyl-carrier protein]. Malonyl-CoA + Acyl-carrier protein <=> CoA + Malonyl-[acyl-carrier protein] (R01626, EC 2.3.1.39). Catalysed by [acyl-carrier-protein] S-malonyltransferase: fabD (QVH39_08710).
3. From the substrate of step 1: Acetyl-CoA <=> Acetyl-[acyl-carrier protein]. Reaction R01624. No gene is listed for this step.
4. Acetyl-[acyl-carrier protein] + Malonyl-[acyl-carrier protein] <=> Acetoacetyl-[acp]. Reaction R04355 (fabB, QVH39_21780, fabF, QVH39_21795), as in step 1 of reaction sequence 1.
  Alternative to steps 3-4: Acetyl-CoA + Malonyl-[acyl-carrier protein] <=> Acetoacetyl-[acp]. Acetyl-CoA + Malonyl-[acyl-carrier protein] <=> Acetoacetyl-[acp] + CoA + CO2 (R10707, EC 2.3.1.180). Catalysed by 3-oxoacyl-[acyl-carrier-protein] synthase III: QVH39_08705; acetoacetyl-[acyl-carrier protein] synthase: QVH39_02200.

## Reaction sequence 63
1. Pyruvate + Thiamin diphosphate => 2-(alpha-Hydroxyethyl)thiamine diphosphate. Pyruvate + Thiamin diphosphate <=> 2-(alpha-Hydroxyethyl)thiamine diphosphate + CO2 (R00014, EC 1.2.4.1, 2.2.1.6). Catalysed by pyruvate dehydrogenase E1 component: aceE (QVH39_03685); acetolactate synthase I/II/III large subunit: ilvB, ilvI, alsS, ilvG; acetolactate synthase I/III small subunit: ilvN; acetolactate synthase II small subunit: ilvM.
2. 2-(alpha-Hydroxyethyl)thiamine diphosphate + Enzyme N6-(lipoyl)lysine <=> [Dihydrolipoyllysine-residue acetyltransferase] S-acetyldihydrolipoyllysine + Thiamin diphosphate (R03270, EC 1.2.4.1). Catalysed by pyruvate dehydrogenase E1 component: aceE.
3. [Dihydrolipoyllysine-residue acetyltransferase] S-acetyldihydrolipoyllysine => Acetyl-CoA + Enzyme N6-(dihydrolipoyl)lysine. Acetyl-CoA + Enzyme N6-(dihydrolipoyl)lysine <=> CoA + [Dihydrolipoyllysine-residue acetyltransferase] S-acetyldihydrolipoyllysine (R02569, EC 2.3.1.12). Catalysed by pyruvate dehydrogenase E2 component (dihydrolipoyllysine-residue acetyltransferase): aceF (QVH39_03690).
  Alternative to steps 1-3: Pyruvate <=> Acetyl-CoA. Pyruvate + CoA + NAD+ <=> Acetyl-CoA + CO2 + NADH + H+ (R00209, EC 1.2.1.104). Catalysed by pyruvate dehydrogenase E1 component: aceE; dihydrolipoyl dehydrogenase: lpdA; pyruvate dehydrogenase E2 component (dihydrolipoyllysine-residue acetyltransferase): aceF. Alternatively: 2 Reduced ferredoxin + Acetyl-CoA + CO2 + 2 H+ <=> 2 Oxidized ferredoxin + Pyruvate + CoA (R01196, EC 1.2.7.1). Catalysed by pyruvate-ferredoxin/flavodoxin oxidoreductase: nifJ (QVH39_12530). Alternatively: Pyruvate + CoA + Oxidized flavodoxin <=> Acetyl-CoA + CO2 + Reduced flavodoxin (R10866, EC 1.2.8.1). Catalysed by pyruvate-ferredoxin/flavodoxin oxidoreductase: nifJ.
4. Enzyme N6-(dihydrolipoyl)lysine <=> Enzyme N6-(lipoyl)lysine. Reaction R07618 (lpdA), as in step 6 of reaction sequence 4.

## Reaction sequence 64
1. Octanoyl-[acp] <=> [Lipoyl-carrier protein E2]-N6-octanoyl-L-lysine. Octanoyl-[acp] + Lipoyl-carrier protein E2 <=> [Lipoyl-carrier protein E2]-N6-octanoyl-L-lysine + Acyl-carrier protein (R12427, EC 2.3.1.181). Catalysed by lipoyl(octanoyl) transferase: lipB (QVH39_06015).
2. [Lipoyl-carrier protein E2]-N6-octanoyl-L-lysine <=> Enzyme N6-(dihydrolipoyl)lysine. [Lipoyl-carrier protein E2]-N6-octanoyl-L-lysine + [Fe-S] cluster scaffold protein carrying a [4Fe-4S]2+ cluster + 2 S-Adenosyl-L-methionine + 2 Reduced [2Fe-2S] ferredoxin + 8 H+ <=> Enzyme N6-(dihydrolipoyl)lysine + [Fe-S] cluster scaffold protein + 2 Hydrogen sulfide + 4 Fe2+ + 2 L-Methionine + 2 5'-Deoxyadenosine + 2 Oxidized [2Fe-2S] ferredoxin (R12423, EC 2.8.1.8). Catalysed by lipoyl synthase: lipA (QVH39_06005).
3. From the substrate of step 1: Octanoyl-[acp] <=> [Glycine cleavage system H]-N6-octanoyl-L-lysine. Octanoyl-[acp] + Glycine cleavage system H <=> [Glycine cleavage system H]-N6-octanoyl-L-lysine + Acyl-carrier protein (R12428, EC 2.3.1.181). Catalysed by lipoyl(octanoyl) transferase: lipB.
4. [Glycine cleavage system H]-N6-octanoyl-L-lysine <=> Dihydrolipoylprotein. [Glycine cleavage system H]-N6-octanoyl-L-lysine + [Fe-S] cluster scaffold protein carrying a [4Fe-4S]2+ cluster + 2 S-Adenosyl-L-methionine + 2 Reduced [2Fe-2S] ferredoxin + 8 H+ <=> Dihydrolipoylprotein + [Fe-S] cluster scaffold protein + 2 Hydrogen sulfide + 4 Fe2+ + 2 L-Methionine + 2 5'-Deoxyadenosine + 2 Oxidized [2Fe-2S] ferredoxin (R12424, EC 2.8.1.8). Catalysed by lipoyl synthase: lipA.

## Reaction sequence 65
1. L-Lysine <=> N6-Hydroxy-L-lysine. L-Lysine + Oxygen + NADPH + H+ <=> N6-Hydroxy-L-lysine + NADP+ + H2O (R00448, EC 1.14.13.59). Catalysed by lysine N6-hydroxylase: QVH39_14955.
2. N6-Hydroxy-L-lysine <=> N6-Acetyl-N6-hydroxy-L-lysine. Acetyl-CoA + N6-Hydroxy-L-lysine <=> CoA + N6-Acetyl-N6-hydroxy-L-lysine (R03168, EC 2.3.1.102). Catalysed by acetyl CoA:N6-hydroxylysine acetyl transferase: QVH39_14945.
3. N6-Acetyl-N6-hydroxy-L-lysine + Citrate <=> N2-Citryl-N6-acetyl-N6-hydroxy-L-lysine. Citrate + N6-Acetyl-N6-hydroxy-L-lysine + ATP <=> N2-Citryl-N6-acetyl-N6-hydroxy-L-lysine + AMP + Diphosphate (R10090, EC 6.3.2.38). Catalysed by N2-citryl-N6-acetyl-N6-hydroxylysine synthase: QVH39_14940.
4. N2-Citryl-N6-acetyl-N6-hydroxy-L-lysine <=> Aerobactin. N2-Citryl-N6-acetyl-N6-hydroxy-L-lysine + N6-Acetyl-N6-hydroxy-L-lysine + ATP <=> Aerobactin + AMP + Diphosphate (R10091, EC 6.3.2.39). Catalysed by aerobactin synthase: iucC (QVH39_14950).

## Reaction sequence 66
1. 5-(2-Hydroxyethyl)-4-methylthiazole <=> 4-Methyl-5-(2-phosphooxyethyl)thiazole. ATP + 5-(2-Hydroxyethyl)-4-methylthiazole <=> ADP + 4-Methyl-5-(2-phosphooxyethyl)thiazole (R04448, EC 2.7.1.50). Catalysed by hydroxyethylthiazole kinase: thiM (QVH39_15460).
2. New starting compound: 4-Amino-5-hydroxymethyl-2-methylpyrimidine <=> 4-Amino-2-methyl-5-(phosphooxymethyl)pyrimidine. ATP + 4-Amino-5-hydroxymethyl-2-methylpyrimidine <=> ADP + 4-Amino-2-methyl-5-(phosphooxymethyl)pyrimidine (R03471, EC 2.7.1.49). Catalysed by hydroxymethylpyrimidine/phosphomethylpyrimidine kinase: thiD.
3. 4-Amino-2-methyl-5-(phosphooxymethyl)pyrimidine <=> 4-Amino-5-hydroxymethyl-2-methylpyrimidine diphosphate. Reaction R04509 (thiD), as in step 7 of reaction sequence 22.
4. 4-Amino-5-hydroxymethyl-2-methylpyrimidine diphosphate + 4-Methyl-5-(2-phosphooxyethyl)thiazole <=> Thiamin monophosphate. 4-Amino-5-hydroxymethyl-2-methylpyrimidine diphosphate + 4-Methyl-5-(2-phosphooxyethyl)thiazole <=> Diphosphate + Thiamin monophosphate (R03223, EC 2.5.1.3). Catalysed by thiamine-phosphate pyrophosphorylase: thiE.

## Reaction sequence 67
1. D-Glucose 1-phosphate <=> dTDP-glucose. dTTP + D-Glucose 1-phosphate <=> Diphosphate + dTDP-glucose (R02328, EC 2.7.7.24). Catalysed by glucose-1-phosphate thymidylyltransferase: rfbA (QVH39_15220).
2. dTDP-glucose <=> dTDP-4-oxo-6-deoxy-D-glucose. dTDP-glucose <=> dTDP-4-oxo-6-deoxy-D-glucose + H2O (R06513, EC 4.2.1.46). Catalysed by dTDP-glucose 4,6-dehydratase: rfbB (QVH39_15225).
3. dTDP-4-oxo-6-deoxy-D-glucose <=> dTDP-4-amino-4,6-dideoxy-D-galactose. dTDP-4-amino-4,6-dideoxy-D-galactose + 2-Oxoglutarate <=> dTDP-4-oxo-6-deoxy-D-glucose + L-Glutamate (R04438, EC 2.6.1.59). Catalysed by dTDP-4-amino-4,6-dideoxygalactose transaminase: rffA (QVH39_22380).
4. dTDP-4-amino-4,6-dideoxy-D-galactose <=> dTDP-4-acetamido-4,6-dideoxy-alpha-D-galactose. Acetyl-CoA + dTDP-4-amino-4,6-dideoxy-D-galactose <=> CoA + dTDP-4-acetamido-4,6-dideoxy-alpha-D-galactose (R10142, EC 2.3.1.210). Catalysed by dTDP-4-amino-4,6-dideoxy-D-galactose acyltransferase: rffC (QVH39_22385).

## Reaction sequence 68
1. 3-Phospho-D-glycerate <=> 3-Phosphonooxypyruvate. 3-Phospho-D-glycerate + NAD+ <=> 3-Phosphonooxypyruvate + NADH + H+ (R01513, EC 1.1.1.95). Catalysed by D-3-phosphoglycerate dehydrogenase / 2-oxoglutarate reductase: serA (QVH39_19165), QVH39_21890.
2. 3-Phosphonooxypyruvate <=> O-Phospho-L-serine. O-Phospho-L-serine + 2-Oxoglutarate <=> 3-Phosphonooxypyruvate + L-Glutamate (R04173, EC 2.6.1.52). Catalysed by phosphoserine aminotransferase: serC.
3. O-Phospho-L-serine <=> L-Serine. O-Phospho-L-serine + H2O <=> L-Serine + Orthophosphate (R00582, EC 3.1.3.3). Catalysed by phosphoserine phosphatase: serB (QVH39_03125).

## Reaction sequence 69
1. Chorismate <=> Prephenate (R01715, EC 5.4.99.5). Catalysed by chorismate mutase / prephenate dehydratase: pheA (QVH39_17640); chorismate mutase / prephenate dehydrogenase: tyrA (QVH39_17650).
2. Prephenate <=> Phenylpyruvate. Prephenate <=> Phenylpyruvate + H2O + CO2 (R01373, EC 4.2.1.51). Catalysed by chorismate mutase / prephenate dehydratase: pheA.
3. Phenylpyruvate <=> L-Phenylalanine. L-Phenylalanine + 2-Oxoglutarate <=> Phenylpyruvate + L-Glutamate (R00694, EC 2.6.1.1, 2.6.1.57, 2.6.1.9). Catalysed by aspartate aminotransferase: aspC (QVH39_07590); histidinol-phosphate aminotransferase: hisC; aromatic-amino-acid transaminase: tyrB.

## Reaction sequence 70
1. Chorismate <=> Prephenate. Reaction R01715 (pheA, tyrA), as in step 1 of reaction sequence 69.
2. Prephenate <=> 3-(4-Hydroxyphenyl)pyruvate. Prephenate + NAD+ <=> 3-(4-Hydroxyphenyl)pyruvate + CO2 + NADH + H+ (R01728, EC 1.3.1.12). Catalysed by chorismate mutase / prephenate dehydrogenase: tyrA.
3. 3-(4-Hydroxyphenyl)pyruvate <=> L-Tyrosine. L-Tyrosine + 2-Oxoglutarate <=> 3-(4-Hydroxyphenyl)pyruvate + L-Glutamate (R00734, EC 2.6.1.1, 2.6.1.57, 2.6.1.9). Catalysed by aspartate aminotransferase: aspC; histidinol-phosphate aminotransferase: hisC; aromatic-amino-acid transaminase: tyrB.

## Reaction sequence 71
1. L-Glutamate <=> L-Glutamyl 5-phosphate. ATP + L-Glutamate <=> ADP + L-Glutamyl 5-phosphate (R00239, EC 2.7.2.11). Catalysed by glutamate 5-kinase: proB (QVH39_04345).
2. L-Glutamyl 5-phosphate <=> L-Glutamate 5-semialdehyde. L-Glutamate 5-semialdehyde + Orthophosphate + NADP+ <=> L-Glutamyl 5-phosphate + NADPH + H+ (R03313, EC 1.2.1.41). Catalysed by glutamate-5-semialdehyde dehydrogenase: proA (QVH39_04350).
3. L-Glutamate 5-semialdehyde <=> (S)-1-Pyrroline-5-carboxylate. L-Glutamate 5-semialdehyde <=> (S)-1-Pyrroline-5-carboxylate + H2O (R03314). Non-enzymatic.
4. (S)-1-Pyrroline-5-carboxylate <=> L-Proline. L-Proline + NADP+ <=> (S)-1-Pyrroline-5-carboxylate + NADPH + H+ (R01251, EC 1.5.1.2). Catalysed by pyrroline-5-carboxylate reductase: proC (QVH39_04610).

## Reaction sequence 72
1. alpha-D-Glucose <=> alpha-D-Glucose 6-phosphate. Reaction R01786 (glk), as in step 1 of reaction sequence 12.
2. alpha-D-Glucose 6-phosphate <=> D-Glucose 1-phosphate. D-Glucose 1-phosphate <=> alpha-D-Glucose 6-phosphate (R00959, EC 5.4.2.2). Catalysed by phosphoglucomutase: pgm (QVH39_06240).
3. D-Glucose 1-phosphate <=> UDP-glucose. UTP + D-Glucose 1-phosphate <=> Diphosphate + UDP-glucose (R00289, EC 2.7.7.9). Catalysed by UTP--glucose-1-phosphate uridylyltransferase: galU (QVH39_13280), galF (QVH39_15230).

## Reaction sequence 73
1. Choline <=> Betaine aldehyde. Choline + Acceptor <=> Betaine aldehyde + Reduced acceptor (R01025, EC 1.1.99.1). Catalysed by choline dehydrogenase: betA (QVH39_05735).
2. Betaine aldehyde <=> Betaine. Betaine aldehyde + NAD+ + H2O <=> Betaine + NADH + 2 H+ (R02565, EC 1.2.1.8). Catalysed by betaine-aldehyde dehydrogenase: betB (QVH39_05740). Alternatively: Betaine aldehyde + NADP+ + H2O <=> Betaine + NADPH + 2 H+ (R02566, EC 1.2.1.8). Catalysed by betaine-aldehyde dehydrogenase: betB.

## Reaction sequence 74
1. Nitrate <=> Nitrite. Nitrite + Acceptor + H2O <=> Nitrate + Reduced acceptor (R00798, EC 1.7.99.-). Catalysed by nitrate reductase / nitrite oxidoreductase, alpha subunit: QVH39_13350; nitrate reductase / nitrite oxidoreductase, beta subunit: narH (QVH39_13345); assimilatory nitrate reductase catalytic subunit: QVH39_13375; nitrate reductase gamma subunit: narI (QVH39_13335).
2. Nitrite <=> Ammonia. Ammonia + 3 NAD+ + 2 H2O <=> Nitrite + 3 NADH + 3 H+ (R00787, EC 1.7.1.15, 1.7.1.4). Catalysed by nitrite reductase [NAD(P)H]: nirB (QVH39_13380); nitrite reductase (NADH) large subunit: nirB (QVH39_21440); nitrite reductase (NADH) small subunit: nirD (QVH39_21445). Alternatively: Ammonia + 3 NADP+ + 2 H2O <=> Nitrite + 3 NADPH + 3 H+ (R00789, EC 1.7.1.4). Catalysed by nitrite reductase [NAD(P)H]: nirB.

## Reaction sequence 75
1. Phosphatidate <=> CDP-diacylglycerol. CTP + Phosphatidate <=> Diphosphate + CDP-diacylglycerol (R01799, EC 2.7.7.41). Catalysed by phosphatidate cytidylyltransferase: cdsA (QVH39_04005).
2. CDP-diacylglycerol <=> Phosphatidylserine. CDP-diacylglycerol + L-Serine <=> CMP + Phosphatidylserine (R01800, EC 2.7.8.8). Catalysed by CDP-diacylglycerol---serine O-phosphatidyltransferase: pssA (QVH39_17575).
3. Phosphatidylserine <=> Phosphatidylethanolamine. Phosphatidylserine <=> Phosphatidylethanolamine + CO2 (R02055, EC 4.1.1.65). Catalysed by phosphatidylserine decarboxylase: asd (QVH39_01960).

## Reaction sequence 76
1. Carbamoyl phosphate + L-Ornithine <=> L-Citrulline. Carbamoyl phosphate + L-Ornithine <=> Orthophosphate + L-Citrulline (R01398, EC 2.1.3.3). Catalysed by ornithine carbamoyltransferase: argF (QVH39_02520), argF (QVH39_02575).
2. L-Citrulline + L-Aspartate <=> N-(L-Arginino)succinate. ATP + L-Citrulline + L-Aspartate <=> AMP + Diphosphate + N-(L-Arginino)succinate (R01954, EC 6.3.4.5). Catalysed by argininosuccinate synthase: argG (QVH39_20500).
3. N-(L-Arginino)succinate <=> L-Arginine + Fumarate. N-(L-Arginino)succinate <=> Fumarate + L-Arginine (R01086, EC 4.3.2.1). Catalysed by argininosuccinate lyase: argH (QVH39_22575).

## Reaction sequence 77
1. D-Fructose 6-phosphate <=> D-Mannose 6-phosphate. D-Mannose 6-phosphate <=> D-Fructose 6-phosphate (R00772, EC 5.3.1.8). Catalysed by mannose-6-phosphate isomerase: manA (QVH39_09965), manA (QVH39_11635).
2. D-Mannose 6-phosphate <=> D-Mannose 1-phosphate (R01818, EC 5.4.2.8). Catalysed by phosphomannomutase: cpsG (QVH39_15265).
3. D-Mannose 1-phosphate <=> GDP-mannose. GTP + D-Mannose 1-phosphate <=> Diphosphate + GDP-mannose (R00885, EC 2.7.7.13). Catalysed by mannose-1-phosphate guanylyltransferase: cpsB (QVH39_15270).

## Reaction sequence 78
1. L-Serine <=> O-Acetyl-L-serine. L-Serine + Acetyl-CoA <=> O-Acetyl-L-serine + CoA (R00586, EC 2.3.1.30). Catalysed by serine O-acetyltransferase: cysE (QVH39_00625).
2. O-Acetyl-L-serine + Hydrogen sulfide <=> L-Cysteine. O-Acetyl-L-serine + Hydrogen sulfide <=> L-Cysteine + Acetate (R00897, EC 2.5.1.47). Catalysed by cysteine synthase: QVH39_04925, cysK (QVH39_16705).

## Reaction sequence 79 (genes listed for only part of it)
1. Dimethylallyl diphosphate + Isopentenyl diphosphate <=> Geranyl diphosphate. Dimethylallyl diphosphate + Isopentenyl diphosphate <=> Diphosphate + Geranyl diphosphate (R01658, EC 2.5.1.1). Catalysed by farnesyl diphosphate synthase: ispA (QVH39_04785).
2. Geranyl diphosphate + Isopentenyl diphosphate <=> trans,trans-Farnesyl diphosphate. Geranyl diphosphate + Isopentenyl diphosphate <=> Diphosphate + trans,trans-Farnesyl diphosphate (R02003, EC 2.5.1.10). Catalysed by farnesyl diphosphate synthase: ispA.
3. trans,trans-Farnesyl diphosphate + Isopentenyl diphosphate <=> Geranylgeranyl diphosphate. Reaction R02061. No gene is listed for this step.

## Reaction sequence 80
1. L-Serine + L-Homocysteine <=> L-Cystathionine. L-Serine + L-Homocysteine <=> L-Cystathionine + H2O (R01290, EC 4.2.1.22). Catalysed by cystathionine beta-synthase: QVH39_09630.
2. L-Cystathionine <=> L-Cysteine. L-Cystathionine + H2O <=> L-Cysteine + Ammonia + 2-Oxobutanoate (R01001, EC 4.4.1.1). Catalysed by cystathionine gamma-lyase: QVH39_09625.

## Reaction sequence 81
1. L-Glutamate <=> gamma-L-Glutamyl-L-cysteine. ATP + L-Glutamate + L-Cysteine <=> ADP + Orthophosphate + gamma-L-Glutamyl-L-cysteine (R00894, EC 6.3.2.2). Catalysed by glutamate---cysteine ligase: gshA (QVH39_18155); glutamate---cysteine ligase / carboxylate-amine ligase: QVH39_05510.
2. gamma-L-Glutamyl-L-cysteine <=> Glutathione. ATP + gamma-L-Glutamyl-L-cysteine + Glycine <=> ADP + Orthophosphate + Glutathione (R00497, EC 6.3.2.3). Catalysed by glutathione synthase: gshB (QVH39_19270).

## Reaction sequence 82
1. Acetyl-CoA <=> Acetyl phosphate. Acetyl-CoA + Orthophosphate <=> CoA + Acetyl phosphate (R00230, EC 2.3.1.8). Catalysed by phosphotransacetylase: pta (QVH39_16845); phosphate acetyltransferase: pta (QVH39_16180).
2. Acetyl phosphate <=> Acetate. ATP + Acetate <=> ADP + Acetyl phosphate (R00315, EC 2.7.2.1). Catalysed by acetate kinase: ackA (QVH39_16175).

## Reaction sequence 83
1. Starch <=> D-Glucose 1-phosphate. Starch + Orthophosphate <=> Amylose + D-Glucose 1-phosphate (R02111, EC 2.4.1.1). Catalysed by glycogen phosphorylase: QVH39_12790, malP (QVH39_21620), glgP (QVH39_21650); 4-alpha-glucanotransferase: malQ (QVH39_21615); glycogen debranching enzyme: glgX (QVH39_21665).
2. D-Glucose 1-phosphate <=> D-Glucose 6-phosphate (R08639, EC 5.4.2.2). Catalysed by phosphoglucomutase: pgm.

## Reaction sequence 84
1. L-Proline <=> (S)-1-Pyrroline-5-carboxylate. L-Proline + Quinone <=> (S)-1-Pyrroline-5-carboxylate + Hydroquinone (R01253, EC 1.5.5.2). Catalysed by RHH-type transcriptional regulator, proline utilization regulon repressor / proline dehydrogenase / delta 1-pyrroline-5-carboxylate dehydrogenase: putA (QVH39_08325).
2. (S)-1-Pyrroline-5-carboxylate <=> L-Glutamate 5-semialdehyde. L-Glutamate 5-semialdehyde <=> (S)-1-Pyrroline-5-carboxylate + H2O (R03314). Non-enzymatic.
3. L-Glutamate 5-semialdehyde <=> L-Glutamate. L-Glutamate 5-semialdehyde + NADP+ + H2O <=> L-Glutamate + NADPH + H+ (R13148, EC 1.2.1.88). Catalysed by RHH-type transcriptional regulator, proline utilization regulon repressor / proline dehydrogenase / delta 1-pyrroline-5-carboxylate dehydrogenase: putA.

## Reaction sequence 85
1. GDP-mannose <=> GDP-4-dehydro-6-deoxy-D-mannose. GDP-mannose <=> GDP-4-dehydro-6-deoxy-D-mannose + H2O (R00888, EC 4.2.1.47). Catalysed by GDPmannose 4,6-dehydratase: gmd (QVH39_15290).
2. GDP-4-dehydro-6-deoxy-D-mannose <=> GDP-L-fucose. GDP-L-fucose + NADP+ <=> GDP-4-dehydro-6-deoxy-D-mannose + NADPH + H+ (R05692, EC 1.1.1.271). Catalysed by GDP-L-fucose synthase: QVH39_15285.

## Reaction sequence 86
1. UDP-N-acetyl-alpha-D-glucosamine <=> UDP-N-acetyl-D-mannosamine (R00420, EC 5.1.3.14). Catalysed by UDP-N-acetylglucosamine 2-epimerase (non-hydrolysing): wecB (QVH39_22395).
2. UDP-N-acetyl-D-mannosamine <=> UDP-N-acetyl-D-mannosaminouronate. UDP-N-acetyl-D-mannosamine + 2 NAD+ + H2O <=> UDP-N-acetyl-D-mannosaminouronate + 2 NADH + 2 H+ (R03317, EC 1.1.1.336). Catalysed by UDP-N-acetyl-D-mannosaminuronic acid dehydrogenase: wecC (QVH39_22390).

## Reaction sequence 87
1. Uroporphyrinogen III <=> Precorrin 2. Reaction R03194 (cysG, cobA, hemX), as in step 6 of reaction sequence 25.
2. Precorrin 2 <=> Sirohydrochlorin. Reaction R03947 (cysG), as in step 7 of reaction sequence 25.
3. Sirohydrochlorin <=> Cobalt-sirohydrochlorin. Sirohydrochlorin + Cobalt ion <=> Cobalt-sirohydrochlorin + 2 H+ (R05807, EC 4.99.1.3). Catalysed by sirohydrochlorin cobaltochelatase: QVH39_07990.
4. Cobalt-sirohydrochlorin <=> Cobalt-factor III. Cobalt-sirohydrochlorin + S-Adenosyl-L-methionine <=> Cobalt-factor III + S-Adenosyl-L-homocysteine (R05808, EC 2.1.1.151). Catalysed by precorrin-2/cobalt-factor-2 C20-methyltransferase: QVH39_07995.
5. Cobalt-factor III <=> Cobalt-precorrin 4. S-Adenosyl-L-methionine + Cobalt-factor III + Reduced acceptor <=> S-Adenosyl-L-homocysteine + Cobalt-precorrin 4 + Acceptor (R11580, EC 2.1.1.272). Catalysed by precorrin-3B C17-methyltransferase / cobalt-factor III methyltransferase: QVH39_07980.
6. Cobalt-precorrin 4 <=> Cobalt-precorrin 5A. Cobalt-precorrin 4 + S-Adenosyl-L-methionine <=> Cobalt-precorrin 5A + S-Adenosyl-L-homocysteine (R05810, EC 2.1.1.271). Catalysed by precorrin-4/cobalt-precorrin-4 C11-methyltransferase: QVH39_07970.
7. Cobalt-precorrin 5A <=> Cobalt-precorrin 5B. Cobalt-precorrin 5A + H2O <=> Cobalt-precorrin 5B + Acetaldehyde (R07772, EC 3.7.1.12). Catalysed by cobalt-precorrin 5A hydrolase: cbiG (QVH39_07975).
8. Cobalt-precorrin 5B <=> Cobalt-precorrin 6. Cobalt-precorrin 5B + S-Adenosyl-L-methionine <=> Cobalt-precorrin 6 + S-Adenosyl-L-homocysteine (R07773, EC 2.1.1.195). Catalysed by cobalt-precorrin-5B (C1)-methyltransferase: cbiD (QVH39_07955).
9. Cobalt-precorrin 6 <=> Cobalt-dihydro-precorrin 6. Cobalt-precorrin 6 + NADH + H+ <=> Cobalt-dihydro-precorrin 6 + NAD+ (R05812, EC 1.3.1.106). Catalysed by precorrin-6A/cobalt-precorrin-6A reductase: QVH39_07985.
10. Cobalt-dihydro-precorrin 6 <=> Cobalt-precorrin 7. Cobalt-dihydro-precorrin 6 + S-Adenosyl-L-methionine <=> Cobalt-precorrin 7 + S-Adenosyl-L-homocysteine + CO2 (R07774, EC 2.1.1.196). Catalysed by cobalt-precorrin-6B (C15)-methyltransferase: QVH39_07965.
11. Cobalt-precorrin 7 <=> Cobalt-precorrin 8. Cobalt-precorrin 7 + S-Adenosyl-L-methionine <=> Cobalt-precorrin 8 + S-Adenosyl-L-homocysteine (R07775, EC 2.1.1.289). Catalysed by cobalt-precorrin-7 (C5)-methyltransferase: QVH39_07960.
12. Cobalt-precorrin 8 <=> Cobyrinate (R05814, EC 5.4.99.60). Catalysed by precorrin-8X/cobalt-precorrin-8 methylmutase: QVH39_07950.
13. Cobyrinate <=> Cob(II)yrinate a,c diamide. Cobyrinate + 2 L-Glutamine + 2 ATP + 2 H2O <=> Cob(II)yrinate a,c diamide + 2 L-Glutamate + 2 ADP + 2 Orthophosphate (R05815, EC 6.3.5.11). Catalysed by cobyrinic acid a,c-diamide synthase: QVH39_07940.

## Reaction sequence 88 (genes listed for only part of it)
1. Acetyl-CoA <=> Pyruvate. Reaction R01196 (nifJ), as in the alternative to steps 1-3 of reaction sequence 63. Alternatively: Reaction R10866 (nifJ), as in the alternative to steps 1-3 of reaction sequence 63.
2. Pyruvate <=> Phosphoenolpyruvate. ATP + Pyruvate + H2O <=> AMP + Phosphoenolpyruvate + Orthophosphate (R00199, EC 2.7.9.2). Catalysed by pyruvate, water dikinase: ppsA (QVH39_09455).
3. Phosphoenolpyruvate <=> Oxaloacetate. Orthophosphate + Oxaloacetate <=> H2O + Phosphoenolpyruvate + CO2 (R00345, EC 4.1.1.31). Catalysed by phosphoenolpyruvate carboxylase: ppc (QVH39_22595).
4. Oxaloacetate <=> (S)-Malate. Reaction R00342 (mdh), as in step 10 of reaction sequence 4.
5. (S)-Malate <=> Fumarate. Reaction R01082 (fumD, QVH39_07875, fumA, fumC), as in step 9 of reaction sequence 4.
6. Fumarate <=> Succinate. Reaction R02164 (sdhA, sdhB, sdhC, sdhD, frdA, QVH39_01935, frdC, frdD), as in step 8 of reaction sequence 4.
7. Succinate <=> Succinyl-CoA. Reaction R00405 (sucD, sucC), as in step 7 of reaction sequence 4.
8. Succinyl-CoA <=> 2-Oxoglutarate. Reaction R01197. No gene is listed for this step.

This pathway is Metabolic pathways - Enterobacter pseudoroggenkampii.
KEGG pathway epu01100
